One subsystem of Path2Models BMID000000141725, a genome-scale metabolic model of Borrelia burgdorferi (strain ATCC 35210 / B31 / CIP 102532 / DSM 4680): 6 reactions and 4 genes.
The model assigns no subsystems; reactions are grouped by the KEGG pathway of their KEGG reaction, so a group may be only a fragment of its pathway. Arrows are two-way because the pipeline did not curate directions.

reaction | equation | compartment | EC | gene rule | PMID
2-Phosphoglycolate phosphohydrolase | H2O + 2-phosphonatoglycolate(3-) <-> glycolate + phosphate | intracellular | 3.1.3.18 | BB_0676 or MetaCyc_G9SO_685_MONOMER | -
10-Formyltetrahydrofolate amidohydrolase | H2O + 10-formyltetrahydrofolate(2-) <-> H(+) + formate + (6S)-5,6,7,8-tetrahydrofolate | intracellular | 3.5.1.10 | - | -
5,10-Methylenetetrahydrofolate:glycine hydroxymethyltransferase | (6R)-5,10-methylenetetrahydrofolate + H2O + glycine <-> L-serine + (6S)-5,6,7,8-tetrahydrofolate | intracellular | 2.1.2.1 | BB_0601 or MetaCyc_G9SO_603_MONOMER | -
L-Serine:glyoxylate aminotransferase | L-serine + glyoxylate <-> glycine + 3-hydroxypyruvate | intracellular | 2.6.1.45 | BB_0601 | -
glycine synthase | glycine + (6S)-5,6,7,8-tetrahydrofolate + NAD(+) <-> NADH(2-) + CO(2) + NH4(+) + (6R)-5,10-methylenetetrahydrofolate | intracellular | 1.4.4.2, 1.8.1.4, 2.1.2.10 | - | -
hydrogen-peroxide:hydrogen-peroxide oxidoreductase | 2 H2O + dioxygen <-> 2 hydrogen peroxide | intracellular | 1.11.1.21, 1.11.1.6 | - | -

Genes: BB_0601, MetaCyc_G9SO_603_MONOMER, BB_0676, MetaCyc_G9SO_685_MONOMER

Subsystem: Glyoxylate and dicarboxylate metabolism